One subsystem of KBase model GCF_000730245.1, a genome-scale metabolic model of endosymbiont of Acanthamoeba sp. UWC8: 14 reactions and 5 genes.
The model file names no subsystems; reactions are grouped by the subsystem or pathway that their identifiers have in BiGG, VMH, KEGG or MetaCyc, so a group may be only a fragment of its pathway.

reaction | equation | compartment | EC | gene rule | PMID
solanesyl-diphosphate:4-hydroxybenzoate nonaprenyltransferase | 4-Hydroxybenzoate + Solanesyl diphosphate <-> PPi + H+ + Nonaprenyl-4-hydroxybenzoate | cytosol | 2.5.1.39 | I862_RS06780 | -
L-Tyrosine:2-oxoglutarate aminotransferase | 2-Oxoglutarate + L-Tyrosine <-> L-Glutamate + p-hydroxyphenylpyruvate | cytosol | 2.6.1.1, 2.6.1.5, 2.6.1.57 | I862_RS06305 | -
all-trans-octaprenyl-diphosphate:4-hydroxybenzoate 3-octaprenyltransferase | 4-Hydroxybenzoate + Farnesylfarnesylgeraniol -> PPi + H+ + 3-Octaprenyl-4-hydroxybenzoate | cytosol | 2.5.1.-, 2.5.1.39 | I862_RS06780 | -
3-octaprenyl-4-hydroxybenzoate carboxy-lyase | H+ + 3-Octaprenyl-4-hydroxybenzoate -> CO2 + 2-Octaprenylphenol | cytosol | 4.1.1.- | - | -
rxn03394 | NADPH + O2 + H+ + 2-Octaprenylphenol -> H2O + NADP + 2-Octaprenyl-6-hydroxyphenol | cytosol | 1.14.13.- | I862_RS06095 | -
S-adenosyl-L-methionine:3-(all-trans-octaprenyl)benzene-1,2-diol 2-O-methyltransferase | S-Adenosyl-L-methionine + 2-Octaprenyl-6-hydroxyphenol <-> S-Adenosyl-homocysteine + H+ + 2-Octaprenyl-6-methoxyphenol | cytosol | 2.1.1.222 | I862_RS00695 | -
3-demethylubiquinone-9 3-o-methyltransferase | S-Adenosyl-L-methionine + 2-Octaprenyl-3-methyl-5-hydroxy-6-methoxy-1,4-benzoquinone <-> S-Adenosyl-homocysteine + H+ + Ubiquinone-8 | cytosol | 2.1.1.64 | I862_RS00695 | -
Chorismate hydroxymutase | Chorismate -> Isochorismate | cytosol | 5.4.4.2, 5.4.99.6 | - | -
4-Hydroxyphenylpyruvate:oxygen oxidoreductase (hydroxylating,decarboxylating) | CO2 + Homogentisate -> O2 + p-hydroxyphenylpyruvate | cytosol | 1.13.11.27 | - | -
rxn03397_c0 | S-Adenosyl-L-methionine + 2-Octaprenyl-6-methoxy-1,4-benzoquinone -> S-Adenosyl-homocysteine + H+ + 2-Octaprenyl-3-methyl-6-methoxy-1,4-benzoquinone | cytosol | 2.1.1.201 | - | -
2-Octaprenyl-3-methyl-6-methoxy-1,4-benzoquinone ,NADPH2:oxygen oxidoreductase | NADPH + O2 + H+ + 2-Octaprenyl-3-methyl-6-methoxy-1,4-benzoquinone -> H2O + NADP + 2-Octaprenyl-3-methyl-5-hydroxy-6-methoxy-1,4-benzoquinone | cytosol | 1.14.13.- | I862_RS00455 | -
(1R,6R)-6-hydroxy-2-succinylcyclohexa-2,4-diene-1-carboxylate hydrolyase (2-succinylbenzoate-forming) | SHCHC -> H2O + Succinylbenzoate | cytosol | 4.2.1.113 | - | -
O-Succinylbenzoate:CoA ligase (AMP-forming) | ATP + CoA + Succinylbenzoate -> PPi + AMP + H+ + Succinylbenzoyl-CoA | cytosol | 6.2.1.26 | - | -
O-Succinylbenzoyl-CoA 1,4-dihydroxy-2-naphthoate-lyase | Succinylbenzoyl-CoA -> CoA + 1-4-Dihydroxy-2-naphthoate | cytosol | 4.1.3.36 | - | -

Genes: I862_RS00695, I862_RS06780, I862_RS06305, I862_RS00455, I862_RS06095

Subsystem: Ubiquinone and other terpenoid-quinone biosynthesis